Transport, extracellular in Enterococcus faecalis 5952 (part 1 of 2)
Subsystem of AGORA2 Enterococcus faecalis 5952, a genome-scale metabolic model of Enterococcus faecalis 5952, version 2.01. It holds 174 reactions and 184 genes.

1. 1,5-Diaminopentane (cadaverine) export (15DAPt)
   1,5-Diaminopentane [cytosol] -> 1,5-Diaminopentane [extracellular space]

2. 2-Oxobutanoate transport via proton symport, reversible (2OBUTt2r)
   2-Oxobutanoate [extracellular space] + H+ [extracellular space] <-> 2-Oxobutanoate [cytosol] + H+ [cytosol]

3. 4-aminobenzoic acid transport via proton symport (4ABZt2)
   4-Aminobenzoate [extracellular space] + H+ [extracellular space] -> 4-Aminobenzoate [cytosol] + H+ [cytosol]

4. 5-Fluorouracil transport via Faciliated Diffusion (5FURAt)
   5-Fluorouracil [extracellular space] <-> 5-Fluorouracil [cytosol]

5. Acetaldehyde Reversible Transport (ACALDt)
   Acetaldehyde [extracellular space] <-> Acetaldehyde [cytosol]

6. N-acetylglucosamine transport via proton symport irreversible (ACGAMt2)
   N-acetyl-D-glucosamine [extracellular space] + H+ [extracellular space] -> N-acetyl-D-glucosamine [cytosol] + H+ [cytosol]

7. N-Acetyl-D-glucosamine transport via PEP:Pyr PTS (ACGApts), EC 2.7.1.69
   N-acetyl-D-glucosamine [extracellular space] + Phosphoenolpyruvate [cytosol] -> N-acetyl-D-glucosamine 6-phosphate(2-) [cytosol] + Pyruvate [cytosol]
   Genes: UMY_RS11815 and unknown gene and (UMY_RS10975 or UMY_RS15735 or UMY_RS10970) and (UMY_RS10970 or UMY_RS15735 or UMY_RS10975)

8. Transport of Pyruvate Reversible via Proton Symport (PYRt2r)
   H+ [extracellular space] + Pyruvate [extracellular space] <-> H+ [cytosol] + Pyruvate [cytosol]

9. R acetoin diffusion (ACTNdiff)
   (R)-Acetoin [extracellular space] <-> (R)-Acetoin [cytosol]

10. acetate transporter (ACtr)
   Acetate [extracellular space] <-> Acetate [cytosol]

11. adenine transport in via proton symport (ADEt2)
   Adenine [extracellular space] + H+ [extracellular space] -> Adenine [cytosol] + H+ [cytosol]

12. Adenosine Transport Cnt3 (ADNCNT3tc)
   Adenosine [extracellular space] + H+ [extracellular space] <-> Adenosine [cytosol] + H+ [cytosol]

13. Adenosylcobalamin transport via ABC system (ADOCBLabc)
   Adenosylcobalamin [extracellular space] + ATP [cytosol] + H2O [cytosol] -> Adenosylcobalamin [cytosol] + ADP [cytosol] + H+ [cytosol] + phosphate [cytosol]
   Genes: 1158670.3.1539_56.peg or 1158670.3.1540_55.peg

14. L-alanyl-L-aspartate transport via ABC system (ALAASPabc)
   L-alanyl-L-aspartate [extracellular space] + ATP [cytosol] + H2O [cytosol] -> ADP [cytosol] + L-alanyl-L-aspartate [cytosol] + H+ [cytosol] + phosphate [cytosol]
   Genes: (UMY_RS08610 or UMY_RS12705) or (UMY_RS08600 or UMY_RS12695) or (UMY_RS12700 or UMY_RS08615) or (UMY_RS08505 or UMY_RS08315 or UMY_RS11195 or UMY_RS08595 or UMY_RS04290 or UMY_RS12270 or UMY_RS09560 or UMY_RS17090 or UMY_RS06860 or UMY_RS13835 or UMY_RS12680 or UMY_RS11200 or UMY_RS15725)

15. L-alanyl-L-glutamine transport via ABC system (ALAGLNabc)
   L-alanyl-L-glutamine [extracellular space] + ATP [cytosol] + H2O [cytosol] -> ADP [cytosol] + L-alanyl-L-glutamine [cytosol] + H+ [cytosol] + phosphate [cytosol]
   Genes: (UMY_RS08610 or UMY_RS12705) or (UMY_RS08600 or UMY_RS12695) or (UMY_RS12700 or UMY_RS08615) or (UMY_RS13835 or UMY_RS12680 or UMY_RS06860 or UMY_RS15725 or UMY_RS11200 or UMY_RS08595 or UMY_RS11195 or UMY_RS08315 or UMY_RS08505 or UMY_RS17090 or UMY_RS09560 or UMY_RS12270 or UMY_RS04290)

16. L-alanyl-L-glutamate transport via ABC system (ALAGLUabc)
   L-alanyl-L-glutamate [extracellular space] + ATP [cytosol] + H2O [cytosol] -> ADP [cytosol] + L-alanyl-L-glutamate [cytosol] + H+ [cytosol] + phosphate [cytosol]
   Genes: (UMY_RS08610 or UMY_RS12705) or (UMY_RS08600 or UMY_RS12695) or (UMY_RS12700 or UMY_RS08615) or (UMY_RS13835 or UMY_RS12680 or UMY_RS06860 or UMY_RS15725 or UMY_RS11200 or UMY_RS11195 or UMY_RS08595 or UMY_RS08505 or UMY_RS08315 or UMY_RS17090 or UMY_RS04290 or UMY_RS12270 or UMY_RS09560)

17. L-alanylglycine transport via ABC system (ALAGLYabc)
   L-alanylglycine [extracellular space] + ATP [cytosol] + H2O [cytosol] -> ADP [cytosol] + L-alanylglycine [cytosol] + H+ [cytosol] + phosphate [cytosol]
   Genes: (UMY_RS12705 or UMY_RS08610) or (UMY_RS08600 or UMY_RS12695) or (UMY_RS12700 or UMY_RS08615) or (UMY_RS12270 or UMY_RS09560 or UMY_RS04290 or UMY_RS17090 or UMY_RS08315 or UMY_RS08505 or UMY_RS08595 or UMY_RS11195 or UMY_RS11200 or UMY_RS15725 or UMY_RS06860 or UMY_RS13835 or UMY_RS12680)

18. L-alanyl-L-histidine transport via ABC system (ALAHISabc)
   L-alanyl-L-histidine [extracellular space] + ATP [cytosol] + H2O [cytosol] -> ADP [cytosol] + L-alanyl-L-histidine [cytosol] + H+ [cytosol] + phosphate [cytosol]
   Genes: (UMY_RS12705 or UMY_RS08610) or (UMY_RS08600 or UMY_RS12695) or (UMY_RS08615 or UMY_RS12700) or (UMY_RS15725 or UMY_RS11200 or UMY_RS12680 or UMY_RS13835 or UMY_RS06860 or UMY_RS17090 or UMY_RS04290 or UMY_RS12270 or UMY_RS09560 or UMY_RS08595 or UMY_RS11195 or UMY_RS08505 or UMY_RS08315)

19. L-alanyl-L-leucine transport via ABC system (ALALEUabc)
   L-alanyl-L-leucine [extracellular space] + ATP [cytosol] + H2O [cytosol] -> ADP [cytosol] + L-alanyl-L-leucine [cytosol] + H+ [cytosol] + phosphate [cytosol]
   Genes: (UMY_RS12705 or UMY_RS08610) or (UMY_RS12695 or UMY_RS08600) or (UMY_RS12700 or UMY_RS08615) or (UMY_RS11200 or UMY_RS15725 or UMY_RS06860 or UMY_RS13835 or UMY_RS12680 or UMY_RS04290 or UMY_RS12270 or UMY_RS09560 or UMY_RS17090 or UMY_RS08505 or UMY_RS08315 or UMY_RS11195 or UMY_RS08595)

20. Transport of Alanine via Pat4 (ALAPAT4te)
   L-alanine [extracellular space] <-> L-alanine [cytosol]
   Genes: 1158670.3.1076.peg

21. L-alanyl-L-threonine transport via ABC system (ALATHRabc)
   L-alanyl-L-threonine [extracellular space] + ATP [cytosol] + H2O [cytosol] -> ADP [cytosol] + L-alanyl-L-threonine [cytosol] + H+ [cytosol] + phosphate [cytosol]
   Genes: (UMY_RS12705 or UMY_RS08610) or (UMY_RS12695 or UMY_RS08600) or (UMY_RS08615 or UMY_RS12700) or (UMY_RS13835 or UMY_RS12680 or UMY_RS06860 or UMY_RS15725 or UMY_RS11200 or UMY_RS08595 or UMY_RS11195 or UMY_RS08315 or UMY_RS08505 or UMY_RS17090 or UMY_RS12270 or UMY_RS09560 or UMY_RS04290)

22. Allatoin transport in via proton symport (ALLTNt2r)
   Allantoin [extracellular space] + H+ [extracellular space] <-> Allantoin [cytosol] + H+ [cytosol]
   Genes: UMY_RS09375 or UMY_RS08115

23. arbutin transport via PEP:Pyr PTS (ARBTpts)
   Arbutin [extracellular space] + Phosphoenolpyruvate [cytosol] -> Arbutin 6-phosphate [cytosol] + Pyruvate [cytosol]
   Genes: (UMY_RS06275 or UMY_RS16210 or UMY_RS09895) and unknown gene and UMY_RS11815 and (UMY_RS06275 or UMY_RS16210 or UMY_RS09895) and (UMY_RS09895 or UMY_RS06275 or UMY_RS16210)

24. L-arabinose transport via ABC system (ARBabc), EC 3.6.3.17
   L-arabinose [extracellular space] + ATP [cytosol] + H2O [cytosol] -> ADP [cytosol] + L-arabinose [cytosol] + H+ [cytosol] + phosphate [cytosol]
   Genes: (UMY_RS05110 and UMY_RS05105 and UMY_RS05115) or UMY_RS12830

25. L arginine transport in via proton symport (ARGt2)
   L-arginine [extracellular space] + H+ [extracellular space] -> L-arginine [cytosol] + H+ [cytosol]

26. Y+Lat2 Utilized Transport (r1667)
   L-arginine [extracellular space] + Ornithine [cytosol] <-> L-arginine [cytosol] + Ornithine [extracellular space]
   Genes: 1158670.3.149.peg

27. arsenobetaine transport in via ABC system (ARSENBabc)
   Arsenobetaine [extracellular space] + ATP [cytosol] + H2O [cytosol] -> ADP [cytosol] + Arsenobetaine [cytosol] + H+ [cytosol] + phosphate [cytosol]
   Genes: UMY_RS06470 and UMY_RS06465 and UMY_RS06470

28. L-asparagine reversible transport via proton symport (ASNt2r)
   L-asparagine [extracellular space] + H+ [extracellular space] <-> L-asparagine [cytosol] + H+ [cytosol]

29. L-aspartate reversible transport via proton symport (ASPt2r)
   L-aspartate [extracellular space] + H+ [extracellular space] <-> L-aspartate [cytosol] + H+ [cytosol]

30. Calcium transport via proton antiport, irreversible (CAt4i)
   calcium(2+) [extracellular space] + H+ [cytosol] -> calcium(2+) [cytosol] + H+ [extracellular space]

31. Cob(1)alamin transport via ABC system (CBL1abc), EC 3.6.3.33
   ATP [cytosol] + Cob(I)alamin [extracellular space] + H2O [cytosol] -> ADP [cytosol] + Cob(I)alamin [cytosol] + H+ [cytosol] + phosphate [cytosol]
   Genes: unknown gene and UMY_RS16365 and UMY_RS16355 and UMY_RS16360

32. Cob(II)alamin transport via ABC system (CBL2abc)
   ATP [cytosol] + Cob(II)alamin [extracellular space] + H2O [cytosol] -> ADP [cytosol] + Cob(II)alamin [cytosol] + H+ [cytosol] + phosphate [cytosol]
   Genes: UMY_RS16360 and UMY_RS16355 and UMY_RS16365

33. cadmium transport out via ABC system (CD2abc1), EC 3.6.3.3, 3.6.3.46
   ATP [cytosol] + Cadmium [cytosol] + H2O [cytosol] -> ADP [cytosol] + Cadmium [extracellular space] + H+ [cytosol] + phosphate [cytosol]
   Genes: UMY_RS12530 or UMY_RS15510 or UMY_RS12040 or UMY_RS06395

34. cellobiose transport via PEPPyr PTS (CELBpts)
   cellobiose [extracellular space] + Phosphoenolpyruvate [cytosol] -> 6-Phospho-beta-D-glucosyl-(1,4)-D-glucose [cytosol] + Pyruvate [cytosol]
   Genes: ((UMY_RS13495 or UMY_RS12350 or UMY_RS10000 or UMY_RS15825 or UMY_RS14310 or UMY_RS13525 or UMY_RS17265) and UMY_RS13520) or (UMY_RS14305 or UMY_RS16985 or UMY_RS13490 or UMY_RS13515)

35. L-cysteinylglycine transport via ABC system (CGLYabc)
   ATP [cytosol] + L-cysteinylglycine [extracellular space] + H2O [cytosol] -> ADP [cytosol] + L-cysteinylglycine [cytosol] + H+ [cytosol] + phosphate [cytosol]
   Genes: (UMY_RS12705 or UMY_RS08610) or (UMY_RS12695 or UMY_RS08600) or (UMY_RS12700 or UMY_RS08615) or (UMY_RS17090 or UMY_RS04290 or UMY_RS12270 or UMY_RS09560 or UMY_RS08595 or UMY_RS11195 or UMY_RS08505 or UMY_RS08315 or UMY_RS15725 or UMY_RS11200 or UMY_RS12680 or UMY_RS13835 or UMY_RS06860)

36. choline transport via ABC system (CHLabc)
   ATP [cytosol] + Choline [extracellular space] + H2O [cytosol] -> ADP [cytosol] + Choline [cytosol] + H+ [cytosol] + phosphate [cytosol]
   Genes: UMY_RS12475 and UMY_RS12485 and UMY_RS12480 and UMY_RS12490

37. Choline ABC transport (CHOLabc)
   ATP [cytosol] + Choline sulfate [extracellular space] + H2O [cytosol] -> ADP [cytosol] + Choline sulfate [cytosol] + H+ [cytosol] + phosphate [cytosol]
   Genes: UMY_RS12475 and UMY_RS12485 and UMY_RS12480 and UMY_RS12490

38. citrate transport in via proton symport (CITt2)
   Citrate [extracellular space] + H+ [extracellular space] -> Citrate [cytosol] + H+ [cytosol]

39. CO2 Transporter via Diffusion (CO2t)
   CO2 [extracellular space] <-> CO2 [cytosol]

40. cobalt transport in/out via permease (no H+) (COBALTt5)
   Co2+ [cytosol] <-> Co2+ [extracellular space]
   Genes: UMY_RS13365

41. L-carnitine transport via ABC system (CRNabc)
   ATP [cytosol] + L-Carnitine [extracellular space] + H2O [cytosol] -> ADP [cytosol] + L-Carnitine [cytosol] + H+ [cytosol] + phosphate [cytosol]
   Genes: UMY_RS12490 and UMY_RS12485 and UMY_RS12480 and UMY_RS12475

42. cytosine transport in via proton symport (CSNt2)
   cytosine [extracellular space] + H+ [extracellular space] -> cytosine [cytosol] + H+ [cytosol]
   Genes: UMY_RS09375

43. Crotono-betaine ABC transport (CTBTabc)
   ATP [cytosol] + crotonobetaine [extracellular space] + H2O [cytosol] -> ADP [cytosol] + crotonobetaine [cytosol] + H+ [cytosol] + phosphate [cytosol]
   Genes: UMY_RS06470 and UMY_RS06470 and UMY_RS06465

44. L-cysteine reversible transport via proton symport (CYSt2r)
   L-cysteine [extracellular space] + H+ [extracellular space] <-> L-cysteine [cytosol] + H+ [cytosol]

45. Gemcitabine (2,2-difluorodeoxycytidine) Purine nucleoside ABC transporter (DFDCYTDabc)
   ATP [cytosol] + Gemcitabine [extracellular space] + H2O [cytosol] -> ADP [cytosol] + Gemcitabine [cytosol] + H+ [cytosol] + phosphate [cytosol]
   Genes: 1158670.3.171_22.peg or 1158670.3.172_22.peg or 1158670.3.173_23.peg or 1158670.3.174_24.peg or 1158670.3.175_25.peg

46. 2,2-Difluorodeoxyuridine export (DFDURIte)
   2,2-Difluorodeoxyuridine [cytosol] -> 2,2-Difluorodeoxyuridine [extracellular space]
   Genes: 1158670.3.171_22.peg or 1158670.3.172_22.peg or 1158670.3.173_23.peg or 1158670.3.174_24.peg or 1158670.3.175_25.peg

47. L-Dopa/Dopamine antiport (DOPA34DHPHEt)
   L-dopa [extracellular space] + Dopamine [cytosol] <-> L-dopa [cytosol] + Dopamine [extracellular space]
   Genes: 1158670.3.563.peg

48. L-Dopa/Dopamine antiport via Na+ and proton (DOPA34DHPHEt6)
   L-dopa [extracellular space] + Dopamine [cytosol] + H+ [cytosol] + Sodium [extracellular space] <-> L-dopa [cytosol] + Dopamine [extracellular space] + H+ [extracellular space] + Sodium [cytosol]
   Genes: 1158670.3.564.peg

49. Deoxyribose transport via ABC system (DRIBabc)
   ATP [cytosol] + 2-deoxy-D-ribose [extracellular space] + H2O [cytosol] -> ADP [cytosol] + 2-deoxy-D-ribose [cytosol] + H+ [cytosol] + phosphate [cytosol]
   Genes: unknown genes and UMY_RS07930

50. Ethanolamine transport in via proton symport (ETHAt2)
   Ethanolamine [extracellular space] + H+ [extracellular space] -> Ethanolamine [cytosol] + H+ [cytosol]
   Genes: UMY_RS16265

51. ethanol reversible transport via proton symport (ETOHt2r)
   Ethanol [extracellular space] + H+ [extracellular space] <-> Ethanol [cytosol] + H+ [cytosol]

52. 5-fluorocytosine transport via Faciliated Diffusion (FCSNt)
   5-Fluorocytosine [extracellular space] <-> 5-Fluorocytosine [cytosol]

53. iron (II) transport via ABC system (FE2abc)
   ATP [cytosol] + Fe2+ [extracellular space] + H2O [cytosol] -> ADP [cytosol] + Fe2+ [cytosol] + H+ [cytosol] + phosphate [cytosol]
   Genes: UMY_RS10625

54. iron (III) transport via ABC system (FE3abc), EC 3.6.3.30
   ATP [cytosol] + Fe3+ [extracellular space] + H2O [cytosol] -> ADP [cytosol] + Fe3+ [cytosol] + H+ [cytosol] + phosphate [cytosol]

55. Ferrichrome transport via ABC module (FECRMabc)
   ATP [cytosol] + Ferrichrome [extracellular space] + H2O [cytosol] -> ADP [cytosol] + Ferrichrome [cytosol] + H+ [cytosol] + phosphate [cytosol]
   Genes: (UMY_RS08510 and (UMY_RS08520 or UMY_RS08525) and UMY_RS08515) or (unknown gene and UMY_RS04660 and unknown genes

56. Folate Transport by ABCa11 (FOLABCCte)
   ATP [cytosol] + Folate [cytosol] + H2O [cytosol] -> ADP [cytosol] + Folate [extracellular space] + H+ [cytosol] + phosphate [cytosol]
   Genes: 1158670.3.861_25.peg

57. Folate secretion (FOLte)
   Folate [cytosol] -> Folate [extracellular space]

58. formate transport in via proton symport (FORt2r)
   Formate [extracellular space] + H+ [extracellular space] <-> Formate [cytosol] + H+ [cytosol]
   Genes: UMY_RS08450 or UMY_RS15440

59. D-fructose transport via PEP:Pyr PTS (FRUpts)
   D-Fructose [extracellular space] + Phosphoenolpyruvate [cytosol] -> D-Fructose 1-phosphate [cytosol] + Pyruvate [cytosol]
   Genes: (UMY_RS15750 or UMY_RS11845 or UMY_RS15760) and unknown gene and (UMY_RS15750 or UMY_RS15760 or UMY_RS11845) and UMY_RS11815 and (UMY_RS15755 or UMY_RS11845 or UMY_RS15760 or UMY_RS15750)

60. Transport of D-Fructose via Uniport (FRUt1r)
   D-Fructose [extracellular space] <-> D-Fructose [cytosol]

61. Galactitol transport via PEP:Pyr PTS (GALTpts)
   galactitol [extracellular space] + Phosphoenolpyruvate [cytosol] -> Galactitol 1-phosphate [cytosol] + Pyruvate [cytosol]
   Genes: UMY_RS11815 and UMY_RS11100 and UMY_RS11095 and UMY_RS11105 and unknown gene

62. D-galactose transport via ABC system (GALabc), EC 3.6.3.17
   ATP [cytosol] + D-Galactose [extracellular space] + H2O [cytosol] -> ADP [cytosol] + D-Galactose [cytosol] + H+ [cytosol] + phosphate [cytosol]

63. Galactose Transport (Uniport) (GALt1r)
   D-Galactose [extracellular space] <-> D-Galactose [cytosol]

64. D-glucosamine transport via PEP:Pyr PTS (GAMpts)
   D-Glucosamine [extracellular space] + Phosphoenolpyruvate [cytosol] -> D-Glucosamine 6-phosphate [cytosol] + Pyruvate [cytosol]
   Genes: unknown gene and UMY_RS11815

65. gbbtn[c] ABC transport (GBBTNabc)
   ATP [cytosol] + gamma-butyrobetaine [extracellular space] + H2O [cytosol] -> ADP [cytosol] + gamma-butyrobetaine [cytosol] + H+ [cytosol] + phosphate [cytosol]
   Genes: UMY_RS06470 and UMY_RS06465 and UMY_RS06470

66. D-gluconate transport via proton symport, reversible (GLCNt2r)
   D-gluconate [extracellular space] + H+ [extracellular space] <-> D-gluconate [cytosol] + H+ [cytosol]

67. D-glucose transport via ABC system (GLCabc), EC 3.6.3.17
   ATP [cytosol] + D-glucose [extracellular space] + H2O [cytosol] -> ADP [cytosol] + D-glucose [cytosol] + H+ [cytosol] + phosphate [cytosol]
   Genes: (UMY_RS05115 and UMY_RS05110 and UMY_RS05105) or UMY_RS12830

68. D-glucose transport via PEP:Pyr PTS (GLCpts)
   D-glucose [extracellular space] + Phosphoenolpyruvate [cytosol] -> D-Glucose 6-phosphate [cytosol] + Pyruvate [cytosol]
   Genes: (UMY_RS05690 and unknown genes or (UMY_RS11815 and unknown genes and UMY_RS05690) or ((UMY_RS12925 or UMY_RS04130) and (UMY_RS04130 or UMY_RS12925))

69. L-glutamate transport via proton symport, reversible (GLUt2r)
   L-glutamate [extracellular space] + H+ [extracellular space] <-> L-glutamate [cytosol] + H+ [cytosol]
   Genes: UMY_RS10185

70. Glycyl-L-asparagine transport via ABC system (GLYASNabc)
   ATP [cytosol] + Glycyl-L-asparagine [extracellular space] + H2O [cytosol] -> ADP [cytosol] + Glycyl-L-asparagine [cytosol] + H+ [cytosol] + phosphate [cytosol]
   Genes: (UMY_RS08610 or UMY_RS12705) or (UMY_RS12695 or UMY_RS08600) or (UMY_RS12700 or UMY_RS08615) or (UMY_RS13835 or UMY_RS12680 or UMY_RS06860 or UMY_RS15725 or UMY_RS11200 or UMY_RS11195 or UMY_RS08595 or UMY_RS08505 or UMY_RS08315 or UMY_RS17090 or UMY_RS04290 or UMY_RS12270 or UMY_RS09560)

71. Glycyl-L-aspartate transport via ABC system (GLYASPabc)
   ATP [cytosol] + Glycyl-L-aspartate [extracellular space] + H2O [cytosol] -> ADP [cytosol] + Glycyl-L-aspartate [cytosol] + H+ [cytosol] + phosphate [cytosol]
   Genes: (UMY_RS08610 or UMY_RS12705) or (UMY_RS12695 or UMY_RS08600) or (UMY_RS12700 or UMY_RS08615) or (UMY_RS13835 or UMY_RS12680 or UMY_RS06860 or UMY_RS15725 or UMY_RS11200 or UMY_RS08595 or UMY_RS11195 or UMY_RS08505 or UMY_RS08315 or UMY_RS17090 or UMY_RS04290 or UMY_RS12270 or UMY_RS09560)

72. Glycine betaine transport via ABC system (GLYBabc)
   ATP [cytosol] + glycine betaine [extracellular space] + H2O [cytosol] -> ADP [cytosol] + glycine betaine [cytosol] + H+ [cytosol] + phosphate [cytosol]
   Genes: (UMY_RS06470 and UMY_RS06470 and UMY_RS06465) or UMY_RS11595 or UMY_RS11600 or UMY_RS06465

73. Gly-Cys ABC transporter (GLYCYSabc)
   ATP [cytosol] + Gly-Cys [extracellular space] + H2O [cytosol] -> ADP [cytosol] + Gly-Cys [cytosol] + H+ [cytosol] + phosphate [cytosol]
   Genes: (UMY_RS12705 or UMY_RS08610) or (UMY_RS08600 or UMY_RS12695) or (UMY_RS12700 or UMY_RS08615) or (UMY_RS06860 or UMY_RS12680 or UMY_RS13835 or UMY_RS11200 or UMY_RS15725 or UMY_RS08505 or UMY_RS08315 or UMY_RS08595 or UMY_RS11195 or UMY_RS04290 or UMY_RS12270 or UMY_RS09560 or UMY_RS17090)

74. Glycerol Transport via Channel (GLYCt)
   Glycerol [cytosol] <-> Glycerol [extracellular space]
   Genes: UMY_RS17615

75. Glycyl-L-glutamine transport via ABC system (GLYGLNabc)
   ATP [cytosol] + Glycyl-L-glutamine [extracellular space] + H2O [cytosol] -> ADP [cytosol] + Glycyl-L-glutamine [cytosol] + H+ [cytosol] + phosphate [cytosol]
   Genes: (UMY_RS08610 or UMY_RS12705) or (UMY_RS08600 or UMY_RS12695) or (UMY_RS12700 or UMY_RS08615) or (UMY_RS04290 or UMY_RS09560 or UMY_RS12270 or UMY_RS17090 or UMY_RS08505 or UMY_RS08315 or UMY_RS08595 or UMY_RS11195 or UMY_RS11200 or UMY_RS15725 or UMY_RS06860 or UMY_RS13835 or UMY_RS12680)

76. Glycyl-L-glutamate transport via ABC system (GLYGLUabc)
   ATP [cytosol] + Glycyl-L-glutamate [extracellular space] + H2O [cytosol] -> ADP [cytosol] + Glycyl-L-glutamate [cytosol] + H+ [cytosol] + phosphate [cytosol]
   Genes: (UMY_RS08610 or UMY_RS12705) or (UMY_RS08600 or UMY_RS12695) or (UMY_RS12700 or UMY_RS08615) or (UMY_RS12680 or UMY_RS13835 or UMY_RS06860 or UMY_RS15725 or UMY_RS11200 or UMY_RS08595 or UMY_RS11195 or UMY_RS08315 or UMY_RS08505 or UMY_RS17090 or UMY_RS12270 or UMY_RS09560 or UMY_RS04290)

77. Transport of Glycylleucine by the Apical Pept1 Amino Acid Transporters (GLYLEUPEPT1tc)
   Glycylleucine [extracellular space] + H+ [extracellular space] -> Glycylleucine [cytosol] + H+ [cytosol]
   Genes: (UMY_RS12705 or UMY_RS08610) or (UMY_RS12695 or UMY_RS08600) or (UMY_RS12700 or UMY_RS08615) or (UMY_RS11195 or UMY_RS08595 or UMY_RS08315 or UMY_RS08505 or UMY_RS17090 or UMY_RS09560 or UMY_RS12270 or UMY_RS04290 or UMY_RS12680 or UMY_RS13835 or UMY_RS06860 or UMY_RS15725 or UMY_RS11200)

78. Glycyl-L-methionine transport via ABC system (GLYMETabc)
   ATP [cytosol] + Glycyl-L-methionine [extracellular space] + H2O [cytosol] -> ADP [cytosol] + Glycyl-L-methionine [cytosol] + H+ [cytosol] + phosphate [cytosol]
   Genes: (UMY_RS12705 or UMY_RS08610) or (UMY_RS12695 or UMY_RS08600) or (UMY_RS08615 or UMY_RS12700) or (UMY_RS13835 or UMY_RS12680 or UMY_RS06860 or UMY_RS15725 or UMY_RS11200 or UMY_RS11195 or UMY_RS08595 or UMY_RS08505 or UMY_RS08315 or UMY_RS17090 or UMY_RS04290 or UMY_RS09560 or UMY_RS12270)

79. Glycyl-L-phenylalanine transport via ABC system (GLYPHEabc)
   ATP [cytosol] + Glycylphenylalanine [extracellular space] + H2O [cytosol] -> ADP [cytosol] + Glycylphenylalanine [cytosol] + H+ [cytosol] + phosphate [cytosol]
   Genes: (UMY_RS12705 or UMY_RS08610) or (UMY_RS12695 or UMY_RS08600) or (UMY_RS12700 or UMY_RS08615) or (UMY_RS08505 or UMY_RS08315 or UMY_RS11195 or UMY_RS08595 or UMY_RS04290 or UMY_RS12270 or UMY_RS09560 or UMY_RS17090 or UMY_RS06860 or UMY_RS12680 or UMY_RS13835 or UMY_RS11200 or UMY_RS15725)